One subsystem of CreolePotato (oquinterol/GEMs-Phureja-Creole), a genome-scale metabolic model of an organism or community that the file does not name: 21 reactions and 73 genes.
The model file names no subsystems; reactions are grouped by the subsystem or pathway that their identifiers have in BiGG, VMH, KEGG or MetaCyc, so a group may be only a fragment of its pathway.

1. L-Alanine:2-oxoglutarate aminotransferase, EC 2.6.1.2
   2-Oxoglutarate + L-Alanine <=> Pyruvate + L-Glutamate  (m0)
   Genes: g100603.t1 or g1246.t1 or g462.t1 or g47850.t1 or g47851.t1 or g71135.t1

2. L-Alanine:glyoxylate aminotransferase, EC 2.6.1.44
   L-Alanine + Glyoxalate <=> Pyruvate + Glycine  (m0)
   Genes: g1246.t1 or g172272.t1 or g188085.t1 or g462.t1 or AGT2 [g63913.t1] or AGT2 [g64977.t1] or g71135.t1

3. L-Glutamate:ammonia ligase (ADP-forming), EC 6.3.1.2
   ATP + NH3 + L-Glutamate <=> ADP + Phosphate + L-Glutamine + H+  (m0)
   Genes: g12321.t1 or g12323.t1 or g142091.t1 or g142095.t1 or g142098.t1 or g142116.t1 or g14741.t1 or g14742.t1 or g14748.t1 or g14750.t1 or g157347.t1 or g157357.t1 or g157364.t1 or g170355.t1 or g173183.t1 or g173185.t1 or g173227.t1 or g174044.t1 or g174045.t1 or g174082.t1 or g175063.t1 or g189975.t1 or g200306.t1 or GS2 [g20874.t1] or g49570.t1 or g73707.t1 or g76757.t1 or g80794.t1 or g86169.t1 or g89003.t1 or g89007.t1 or g90201.t1 or g91941.t1 or g95271.t1 or g95989.t1

4. L-Aspartate:2-oxoglutarate aminotransferase, EC 2.6.1.1
   2-Oxoglutarate + L-Aspartate <=> L-Glutamate + Oxaloacetate  (m0)
   Genes: g104932.t1 or g107517.t1 or g117437.t1 or g118573.t1 or ASP1 [g130719.t1] or ASP1 [g131766.t1] or g136847.t1 or g172231.t1 or g32146.t1 or ASP2 [g63792.t1] or g64152.t1 or ASP2 [g64813.t1] or g7169.t1 or g9449.t1

5. (S)-1-pyrroline-5-carboxylate:NAD+ oxidoreductase, EC 1.5.1.12
   2 H2O + NAD + 1-Pyrroline-5-carboxylate <=> NADH + L-Glutamate + H+  (m0)

6. L-Alanine:2-oxoglutarate aminotransferase, EC 2.6.1.2
   2-Oxoglutarate + L-Alanine <=> Pyruvate + L-Glutamate  (compartment x0)
   Genes: g100603.t1 or g1246.t1 or g462.t1 or g47850.t1 or g47851.t1 or g71135.t1

7. L-Alanine:glyoxylate aminotransferase, EC 2.6.1.44
   L-Alanine + Glyoxalate <=> Pyruvate + Glycine  (compartment x0)
   Genes: g1246.t1 or g172272.t1 or g188085.t1 or g462.t1 or AGT2 [g63913.t1] or AGT2 [g64977.t1] or g71135.t1

8. L-Aspartate:2-oxoglutarate aminotransferase, EC 2.6.1.1
   2-Oxoglutarate + L-Aspartate <=> L-Glutamate + Oxaloacetate  (compartment x0)
   Genes: g104932.t1 or g107517.t1 or g117437.t1 or g118573.t1 or ASP1 [g130719.t1] or ASP1 [g131766.t1] or g136847.t1 or g172231.t1 or g32146.t1 or ASP2 [g63792.t1] or g64152.t1 or ASP2 [g64813.t1] or g7169.t1 or g9449.t1

9. L-Alanine:glyoxylate aminotransferase, EC 2.6.1.44
   L-Alanine + Glyoxalate <=> Pyruvate + Glycine  (d0)
   Genes: g1246.t1 or g172272.t1 or g188085.t1 or g462.t1 or AGT2 [g63913.t1] or AGT2 [g64977.t1] or g71135.t1

10. L-Alanine:2-oxoglutarate aminotransferase, EC 2.6.1.2
   2-Oxoglutarate + L-Alanine <=> Pyruvate + L-Glutamate  (d0)
   Genes: g100603.t1 or g1246.t1 or g462.t1 or g47850.t1 or g47851.t1 or g71135.t1

11. L-glutamate:NAD+ oxidoreductase (transaminating), EC 1.4.1.14
   NAD + 2 L-Glutamate <=> NADH + 2-Oxoglutarate + L-Glutamine + H+  (d0)
   Genes: GLT [g45103.t1] or GLT [g46081.t1]

12. L-Aspartate:2-oxoglutarate aminotransferase, EC 2.6.1.1
   2-Oxoglutarate + L-Aspartate <=> L-Glutamate + Oxaloacetate  (d0)
   Genes: g104932.t1 or g107517.t1 or g117437.t1 or g118573.t1 or ASP1 [g130719.t1] or ASP1 [g131766.t1] or g136847.t1 or g172231.t1 or g32146.t1 or ASP2 [g63792.t1] or g64152.t1 or ASP2 [g64813.t1] or g7169.t1 or g9449.t1

13. L-Glutamate:ammonia ligase (ADP-forming), EC 6.3.1.2
   ATP + NH3 + L-Glutamate <=> ADP + Phosphate + L-Glutamine + H+  (d0)
   Genes: g12321.t1 or g12323.t1 or g142091.t1 or g142095.t1 or g142098.t1 or g142116.t1 or g14741.t1 or g14742.t1 or g14748.t1 or g14750.t1 or g157347.t1 or g157357.t1 or g157364.t1 or g170355.t1 or g173183.t1 or g173185.t1 or g173227.t1 or g174044.t1 or g174045.t1 or g174082.t1 or g175063.t1 or g189975.t1 or g200306.t1 or GS2 [g20874.t1] or g49570.t1 or g73707.t1 or g76757.t1 or g80794.t1 or g86169.t1 or g89003.t1 or g89007.t1 or g90201.t1 or g91941.t1 or g95271.t1 or g95989.t1

14. L-Citrulline:L-aspartate ligase (AMP-forming), EC 6.3.4.5
   ATP + L-Aspartate + Citrulline <=> PPi + AMP + 2 H+ + L-Argininosuccinate  (d0)
   Genes: g69259.t1

15. N-(L-Argininosuccinate) arginie-lyase, EC 4.3.2.1
   L-Argininosuccinate <=> L-Arginine + Fumarate  (d0)
   Genes: g66611.t1 or g68263.t1

16. L-Glutamate:NADP+ oxidoreductase (deaminating), EC 1.4.1.3, 1.4.1.4
   H2O + NADP + L-Glutamate <=> NADPH + NH3 + 2-Oxoglutarate + H+  (cytosol)
   Genes: GDH1 [g174711.t1] or g21340.t1 or g43329.t1 or g86350.t1 or g96824.t1 or g97365.t1

17. L-Alanine:2-oxoglutarate aminotransferase, EC 2.6.1.2
   2-Oxoglutarate + L-Alanine <=> Pyruvate + L-Glutamate  (cytosol)
   Genes: g100603.t1 or g1246.t1 or g462.t1 or g47850.t1 or g47851.t1 or g71135.t1

18. L-Glutamate:ammonia ligase (ADP-forming), EC 6.3.1.2
   ATP + NH3 + L-Glutamate <=> ADP + Phosphate + L-Glutamine + H+  (cytosol)
   Genes: g12321.t1 or g12323.t1 or g142091.t1 or g142095.t1 or g142098.t1 or g142116.t1 or g14741.t1 or g14742.t1 or g14748.t1 or g14750.t1 or g157347.t1 or g157357.t1 or g157364.t1 or g170355.t1 or g173183.t1 or g173185.t1 or g173227.t1 or g174044.t1 or g174045.t1 or g174082.t1 or g175063.t1 or g189975.t1 or g200306.t1 or GS2 [g20874.t1] or g49570.t1 or g73707.t1 or g76757.t1 or g80794.t1 or g86169.t1 or g89003.t1 or g89007.t1 or g90201.t1 or g91941.t1 or g95271.t1 or g95989.t1

19. L-Glutamine amidohydrolase, EC 3.5.1.2, 3.5.1.38, 6.3.5.4
   H2O + L-Glutamine <=> NH3 + L-Glutamate  (cytosol)
   Genes: CARB [g101624.t1] or CARA [g202743.t1] or CARA [g204184.t1] or CARA [g47022.t1] or g63594.t1 or g63596.t1 or g64615.t1 or g64617.t1 or AS1 [g87576.t1]

20. L-Aspartate:2-oxoglutarate aminotransferase, EC 2.6.1.1
   2-Oxoglutarate + L-Aspartate <=> L-Glutamate + Oxaloacetate  (cytosol)
   Genes: g104932.t1 or g107517.t1 or g117437.t1 or g118573.t1 or ASP1 [g130719.t1] or ASP1 [g131766.t1] or g136847.t1 or g172231.t1 or g32146.t1 or ASP2 [g63792.t1] or g64152.t1 or ASP2 [g64813.t1] or g7169.t1 or g9449.t1

21. L-aspartate:L-glutamine amido-ligase (AMP-forming), EC 6.3.5.4
   H2O + ATP + L-Aspartate + L-Glutamine <=> PPi + AMP + L-Glutamate + 2 H+ + L-Asparagine  (cytosol)
   Genes: g63594.t1 or g63596.t1 or g64615.t1 or g64617.t1 or AS1 [g87576.t1]

Genes: GLT, GDH1, g21340.t1, g43329.t1, g86350.t1, g96824.t1, g97365.t1, g12321.t1, g12323.t1, g142091.t1, g142095.t1, g142098.t1, g142116.t1, g14741.t1, g14742.t1, g14748.t1, g14750.t1, g157347.t1, g157357.t1, g157364.t1, g170355.t1, g173183.t1, g173185.t1, g173227.t1, g174044.t1, g174045.t1, g174082.t1, g175063.t1, g189975.t1, g200306.t1, GS2, g49570.t1, g73707.t1, g76757.t1, g80794.t1, g86169.t1, g89003.t1, g89007.t1, g90201.t1, g91941.t1, g95271.t1, g95989.t1, CARB, CARA, g63594.t1, g63596.t1, g64615.t1, g64617.t1, AS1, g100603.t1, g1246.t1, g462.t1, g47850.t1, g47851.t1, g71135.t1, g104932.t1, g107517.t1, g117437.t1, g118573.t1, ASP1, g136847.t1, g172231.t1, g32146.t1, ASP2, g64152.t1, g7169.t1, g9449.t1, g172272.t1, g188085.t1, AGT2, g66611.t1, g68263.t1, g69259.t1

Subsystem: Alanine, aspartate and glutamate metabolism